One subsystem of Brevibacterium_linens_Metacyc (JunGeng/Microbiota-D3), a genome-scale metabolic model of Brevibacterium linens: 4 reactions and 7 genes.

- (3E,5R)-5-carboxy-2-oxohept-3-enedioate + H+ -> CO2 + (4Z)-2-oxohept-4-enedioate in the system. 5-carboxymethyl-2-oxo-hex-3-ene-1,7-dioate decarboxylase (EC 4.1.1.68), encoded by WP_039207935.1.
- (4Z)-2-oxohept-4-enedioate + H2O -> (4S)-4-hydroxy-2-oxoheptanedioate in the system. 2-hydroxyhepta-2,4-dienedioate hydratase (EC 4.2.1.163), encoded by WP_062861118.1.
- (4S)-4-hydroxy-2-oxoheptanedioate -> pyruvate + succinate semialdehyde in the system. 4-hydroxy-2-ketopimelate aldolase (EC 4.1.2.52), encoded by WP_062861119.1.
- NADP+ + succinate semialdehyde + H2O -> NADPH + 2 H+ + succinate in the system. NADP+-dependent succinate-semialdehyde dehydrogenase;succinate semialdehyde dehydrogenase;succinate-semialdehyde dehydrogenase (NADP+) (EC 1.2.1.79), encoded by WP_062860426.1 or WP_062860474.1 or WP_062862305.1 or WP_062862363.1.

Subsystem: 4-hydroxyphenylacetate degradation